A KEGG organism pathway
Organism: Bifidobacterium animalis RH (Prokaryotes > Bacteria > Actinomycetota > Bifidobacterium)
The steps and any description are KEGG's general ones. This genome's genes are matched to them by orthology.

## Reaction sequence 1
1) Acetyl-[acyl-carrier protein] + Malonyl-[acyl-carrier protein] => Acetoacetyl-[acp]. Acetyl-[acyl-carrier protein] + Malonyl-[acyl-carrier protein] <=> Acetoacetyl-[acp] + CO2 + Acyl-carrier protein (R04355, EC 2.3.1.-). Catalysed by fatty acid synthase, bacteria type: EN10_01610.
2) Acetoacetyl-[acp] => (3R)-3-Hydroxybutanoyl-[acyl-carrier protein]. (3R)-3-Hydroxybutanoyl-[acyl-carrier protein] + NADP+ <=> Acetoacetyl-[acp] + NADPH + H+ (R04533, EC 2.3.1.-). Catalysed by fatty acid synthase, bacteria type: EN10_01610.
3) (3R)-3-Hydroxybutanoyl-[acyl-carrier protein] => But-2-enoyl-[acyl-carrier protein]. (3R)-3-Hydroxybutanoyl-[acyl-carrier protein] <=> But-2-enoyl-[acyl-carrier protein] + H2O (R04428, EC 2.3.1.-). Catalysed by fatty acid synthase, bacteria type: EN10_01610.
4) But-2-enoyl-[acyl-carrier protein] => Butyryl-[acp]. Butyryl-[acp] + NAD+ <=> But-2-enoyl-[acyl-carrier protein] + NADH + H+ (R04429, EC 2.3.1.-). Catalysed by fatty acid synthase, bacteria type: EN10_01610.
5) Butyryl-[acp] + Malonyl-[acyl-carrier protein] => 3-Oxohexanoyl-[acp]. Butyryl-[acp] + Malonyl-[acyl-carrier protein] <=> 3-Oxohexanoyl-[acp] + CO2 + Acyl-carrier protein (R04952, EC 2.3.1.-). Catalysed by fatty acid synthase, bacteria type: EN10_01610.
6) 3-Oxohexanoyl-[acp] => (3R)-3-Hydroxyhexanoyl-[acyl-carrier protein]. (3R)-3-Hydroxyhexanoyl-[acyl-carrier protein] + NADP+ <=> 3-Oxohexanoyl-[acp] + NADPH + H+ (R04953, EC 2.3.1.-). Catalysed by fatty acid synthase, bacteria type: EN10_01610.
7) (3R)-3-Hydroxyhexanoyl-[acyl-carrier protein] => trans-Hex-2-enoyl-[acp]. (3R)-3-Hydroxyhexanoyl-[acyl-carrier protein] <=> trans-Hex-2-enoyl-[acp] + H2O (R04954, EC 2.3.1.-). Catalysed by fatty acid synthase, bacteria type: EN10_01610.
8) trans-Hex-2-enoyl-[acp] => Hexanoyl-[acp]. Hexanoyl-[acp] + NAD+ <=> trans-Hex-2-enoyl-[acp] + NADH + H+ (R04955, EC 2.3.1.-). Catalysed by fatty acid synthase, bacteria type: EN10_01610.
9) Hexanoyl-[acp] + Malonyl-[acyl-carrier protein] => 3-Oxooctanoyl-[acp]. Hexanoyl-[acp] + Malonyl-[acyl-carrier protein] <=> 3-Oxooctanoyl-[acp] + CO2 + Acyl-carrier protein (R04957, EC 2.3.1.-). Catalysed by fatty acid synthase, bacteria type: EN10_01610.
10) 3-Oxooctanoyl-[acp] => (3R)-3-Hydroxyoctanoyl-[acyl-carrier protein]. (3R)-3-Hydroxyoctanoyl-[acyl-carrier protein] + NADP+ <=> 3-Oxooctanoyl-[acp] + NADPH + H+ (R04536, EC 2.3.1.-). Catalysed by fatty acid synthase, bacteria type: EN10_01610.
11) (3R)-3-Hydroxyoctanoyl-[acyl-carrier protein] => trans-Oct-2-enoyl-[acp]. (3R)-3-Hydroxyoctanoyl-[acyl-carrier protein] <=> trans-Oct-2-enoyl-[acp] + H2O (R04537, EC 2.3.1.-). Catalysed by fatty acid synthase, bacteria type: EN10_01610.
12) trans-Oct-2-enoyl-[acp] => Octanoyl-[acp]. Octanoyl-[acp] + NAD+ <=> trans-Oct-2-enoyl-[acp] + NADH + H+ (R04958, EC 2.3.1.-). Catalysed by fatty acid synthase, bacteria type: EN10_01610.
13) Octanoyl-[acp] + Malonyl-[acyl-carrier protein] => 3-Oxodecanoyl-[acp]. Octanoyl-[acp] + Malonyl-[acyl-carrier protein] <=> 3-Oxodecanoyl-[acp] + CO2 + Acyl-carrier protein (R04960, EC 2.3.1.-). Catalysed by fatty acid synthase, bacteria type: EN10_01610.
14) 3-Oxodecanoyl-[acp] => (3R)-3-Hydroxydecanoyl-[acyl-carrier protein]. (3R)-3-Hydroxydecanoyl-[acyl-carrier protein] + NADP+ <=> 3-Oxodecanoyl-[acp] + NADPH (R04534, EC 2.3.1.-). Catalysed by fatty acid synthase, bacteria type: EN10_01610.
15) (3R)-3-Hydroxydecanoyl-[acyl-carrier protein] => trans-Dec-2-enoyl-[acp]. (3R)-3-Hydroxydecanoyl-[acyl-carrier protein] <=> trans-Dec-2-enoyl-[acp] + H2O (R04535, EC 2.3.1.-). Catalysed by fatty acid synthase, bacteria type: EN10_01610.
16) trans-Dec-2-enoyl-[acp] => Decanoyl-[acp]. Decanoyl-[acp] + NAD+ <=> trans-Dec-2-enoyl-[acp] + NADH + H+ (R04961, EC 2.3.1.-). Catalysed by fatty acid synthase, bacteria type: EN10_01610.
17) Decanoyl-[acp] + Malonyl-[acyl-carrier protein] => 3-Oxododecanoyl-[acp]. Decanoyl-[acp] + Malonyl-[acyl-carrier protein] <=> 3-Oxododecanoyl-[acp] + CO2 + Acyl-carrier protein (R04963, EC 2.3.1.-). Catalysed by fatty acid synthase, bacteria type: EN10_01610.
18) 3-Oxododecanoyl-[acp] => (3R)-3-Hydroxydodecanoyl-[acyl-carrier protein]. (3R)-3-Hydroxydodecanoyl-[acyl-carrier protein] + NADP+ <=> 3-Oxododecanoyl-[acp] + NADPH + H+ (R04964, EC 2.3.1.-). Catalysed by fatty acid synthase, bacteria type: EN10_01610.
19) (3R)-3-Hydroxydodecanoyl-[acyl-carrier protein] => trans-Dodec-2-enoyl-[acp]. (3R)-3-Hydroxydodecanoyl-[acyl-carrier protein] <=> trans-Dodec-2-enoyl-[acp] + H2O (R04965, EC 2.3.1.-). Catalysed by fatty acid synthase, bacteria type: EN10_01610.
20) trans-Dodec-2-enoyl-[acp] => Dodecanoyl-[acyl-carrier protein]. Dodecanoyl-[acyl-carrier protein] + NAD+ <=> trans-Dodec-2-enoyl-[acp] + NADH + H+ (R04724, EC 2.3.1.-). Catalysed by fatty acid synthase, bacteria type: EN10_01610.
21) Dodecanoyl-[acyl-carrier protein] + Malonyl-[acyl-carrier protein] => 3-Oxotetradecanoyl-[acp]. Dodecanoyl-[acyl-carrier protein] + Malonyl-[acyl-carrier protein] <=> 3-Oxotetradecanoyl-[acp] + CO2 + Acyl-carrier protein (R04726, EC 2.3.1.-). Catalysed by fatty acid synthase, bacteria type: EN10_01610.
22) 3-Oxotetradecanoyl-[acp] => (3R)-3-Hydroxytetradecanoyl-[acyl-carrier protein]. (3R)-3-Hydroxytetradecanoyl-[acyl-carrier protein] + NADP+ <=> 3-Oxotetradecanoyl-[acp] + NADPH + H+ (R04566, EC 2.3.1.-). Catalysed by fatty acid synthase, bacteria type: EN10_01610.
23) (3R)-3-Hydroxytetradecanoyl-[acyl-carrier protein] => trans-Tetradec-2-enoyl-[acp]. (3R)-3-Hydroxytetradecanoyl-[acyl-carrier protein] <=> trans-Tetradec-2-enoyl-[acp] + H2O (R04568, EC 2.3.1.-). Catalysed by fatty acid synthase, bacteria type: EN10_01610.
24) trans-Tetradec-2-enoyl-[acp] => Tetradecanoyl-[acp]. Tetradecanoyl-[acp] + NAD+ <=> trans-Tetradec-2-enoyl-[acp] + NADH + H+ (R04966, EC 2.3.1.-). Catalysed by fatty acid synthase, bacteria type: EN10_01610.
25) Tetradecanoyl-[acp] + Malonyl-[acyl-carrier protein] => 3-Oxohexadecanoyl-[acp]. Tetradecanoyl-[acp] + Malonyl-[acyl-carrier protein] <=> 3-Oxohexadecanoyl-[acp] + CO2 + Acyl-carrier protein (R04968, EC 2.3.1.-). Catalysed by fatty acid synthase, bacteria type: EN10_01610.
26) 3-Oxohexadecanoyl-[acp] => (3R)-3-Hydroxypalmitoyl-[acyl-carrier protein]. (3R)-3-Hydroxypalmitoyl-[acyl-carrier protein] + NADP+ <=> 3-Oxohexadecanoyl-[acp] + NADPH + H+ (R04543, EC 2.3.1.-). Catalysed by fatty acid synthase, bacteria type: EN10_01610.
27) (3R)-3-Hydroxypalmitoyl-[acyl-carrier protein] => trans-Hexadec-2-enoyl-[acp]. (3R)-3-Hydroxypalmitoyl-[acyl-carrier protein] <=> trans-Hexadec-2-enoyl-[acp] + H2O (R04544, EC 2.3.1.-). Catalysed by fatty acid synthase, bacteria type: EN10_01610.
28) trans-Hexadec-2-enoyl-[acp] => Hexadecanoyl-[acp]. Hexadecanoyl-[acp] + NAD+ <=> trans-Hexadec-2-enoyl-[acp] + NADH + H+ (R04969, EC 2.3.1.-). Catalysed by fatty acid synthase, bacteria type: EN10_01610.

## Reaction sequence 2
1) Acetyl-CoA => Malonyl-CoA. ATP + Acetyl-CoA + HCO3- <=> ADP + Orthophosphate + Malonyl-CoA (R00742, EC 6.4.1.2). Catalysed by acetyl-CoA/propionyl-CoA/long-chain acyl-CoA carboxylase, biotin carboxylase, biotin carboxyl carrier protein: EN10_00725, EN10_01600.
2) Malonyl-CoA => Malonyl-[acyl-carrier protein]. Malonyl-CoA + Acyl-carrier protein <=> CoA + Malonyl-[acyl-carrier protein] (R01626, EC 2.3.1.-). Catalysed by fatty acid synthase, bacteria type: EN10_01610.
3) From the substrate of step 1: Acetyl-CoA => Acetyl-[acyl-carrier protein]. Acetyl-CoA + Acyl-carrier protein <=> CoA + Acetyl-[acyl-carrier protein] (R01624, EC 2.3.1.-). Catalysed by fatty acid synthase, bacteria type: EN10_01610.
4) Acetyl-[acyl-carrier protein] + Malonyl-[acyl-carrier protein] => Acetoacetyl-[acp]. Reaction R04355 (EN10_01610), as in step 1 of reaction sequence 1.

## Further reactions
- Hexadecanoic acid => Palmitoyl-CoA. ATP + Hexadecanoic acid + CoA <=> AMP + Palmitoyl-CoA + Diphosphate (R01280, EC 6.2.1.3). Catalysed by long-chain-fatty-acid---CoA ligase: EN10_03450, EN10_03915, EN10_04580, EN10_07115.
- Hexadecanoyl-[acp] => 3-Oxostearoyl-[acp]. Hexadecanoyl-[acp] + Malonyl-[acyl-carrier protein] <=> 3-Oxostearoyl-[acp] + Acyl-carrier protein + CO2 (R07762, EC 2.3.1.-). Catalysed by fatty acid synthase, bacteria type: EN10_01610.
- 3-Oxostearoyl-[acp] => (3R)-3-Hydroxyoctadecanoyl-[acyl-carrier protein]. 3-Oxostearoyl-[acp] + NADPH + H+ <=> (3R)-3-Hydroxyoctadecanoyl-[acyl-carrier protein] + NADP+ (R07763, EC 2.3.1.-). Catalysed by fatty acid synthase, bacteria type: EN10_01610.
- (3R)-3-Hydroxyoctadecanoyl-[acyl-carrier protein] => (2E)-Octadecenoyl-[acp]. (3R)-3-Hydroxyoctadecanoyl-[acyl-carrier protein] <=> (2E)-Octadecenoyl-[acp] + H2O (R07764, EC 2.3.1.-). Catalysed by fatty acid synthase, bacteria type: EN10_01610.
- (2E)-Octadecenoyl-[acp] => Octadecanoyl-[acyl-carrier protein]. (2E)-Octadecenoyl-[acp] + NADH + H+ <=> Octadecanoyl-[acyl-carrier protein] + NAD+ (R07765, EC 2.3.1.-). Catalysed by fatty acid synthase, bacteria type: EN10_01610.
- Hexadecanoyl-[acp] => Palmitoyl-CoA. Hexadecanoyl-[acp] + CoA <=> Palmitoyl-CoA + Acyl-carrier protein (R10700, EC 2.3.1.-). Catalysed by fatty acid synthase, bacteria type: EN10_01610.

Name of this pathway: Fatty acid metabolism - Bifidobacterium animalis RH
KEGG pathway banm01212
Class: Pathway map

## Modules complete in this genome
- beta-Oxidation, acyl-CoA synthesis (M00086)
- Fatty acid biosynthesis, elongation (M00083)
